Inorganic Ion Transport and Metabolism in an organism or community that the file does not name
Subsystem of E. coli iJR904 (bioasp/meneco-pp), a genome-scale metabolic model of an organism or community that the file does not name. It holds 100 reactions.
The model file names no subsystems; reactions are grouped by the subsystem or pathway that their identifiers have in BiGG, VMH, KEGG or MetaCyc, so a group may be only a fragment of its pathway.

reaction | equation | compartment | EC | gene rule | PMID
Silver transport out via proton antiport | Silver [cytosol] + H+ [extraorganism] => H+ [cytosol] + Silver [extraorganism] | several | - | - | -
Aerobactin reductase | 2 arbtn-fe3 + FADH2 => 2 H+ + 2 Fe2+ + FAD + 2 Aerobactin minus Fe3 | cytosol | - | - | -
Aerobactin secretion (to periplasm) | Aerobactin minus Fe3 [cytosol] + H+ [periplasm] => H+ [cytosol] + Aerobactin minus Fe3 [periplasm] | several | - | - | -
Iron (Fe+2) transport out via proton antiport (periplasm) | Fe2+ [cytosol] + H+ [periplasm] => H+ [cytosol] + Fe2+ [periplasm] | several | - | - | -
Iron (II) transport in via proton symport (periplasm) | Fe2+ [periplasm] + H+ [periplasm] => H+ [cytosol] + Fe2+ [cytosol] | several | - | - | -
Ferroxidase | 4 Fe2+ + 4 H+ + O2 => 2 H2O + 4 Iron (Fe3+) | periplasm | 1.16.3.1 | - | -
Iron (III) transport via ABC system (periplasm to cytoplasm) | ATP C10H12N5O13P3 [cytosol] + H2O [cytosol] + Iron (Fe3+) [periplasm] => ADP C10H12N5O10P2 [cytosol] + H+ [cytosol] + Iron (Fe3+) [cytosol] + Phosphate [cytosol] | several | 3.6.3.30 | - | -
Aerobactin reductase | 2 arbtn-fe3 + Reduced FMN => 2 H+ + FMN C17H19N4O9P + 2 Fe2+ + 2 Aerobactin minus Fe3 | cytosol | - | - | -
Aerobactin reductase | 2 arbtn-fe3 + Reduced riboflavin => 2 H+ + Riboflavin C17H20N4O6 + 2 Fe2+ + 2 Aerobactin minus Fe3 | cytosol | - | - | -
Aerobactin Fe-loading reaction (spontaneous) | Aerobactin minus Fe3 + Iron (Fe3+) => arbtn-fe3 | extraorganism | - | - | -
Calcium (Ca+2) transport out via proton antiport (periplasm) | Calcium [cytosol] + H+ [periplasm] => H+ [cytosol] + Calcium [periplasm] | several | - | - | -
Calcium / sodium antiporter (1:1) | Calcium [cytosol] + Sodium [periplasm] <=> Calcium [periplasm] + Sodium [cytosol] | several | - | - | -
Cobalt (Co+2) ABC transporter (periplasm) | ATP C10H12N5O13P3 [cytosol] + Co2+ [cytosol] + H2O [cytosol] => ADP C10H12N5O10P2 [cytosol] + Co2+ [periplasm] + H+ [cytosol] + Phosphate [cytosol] | several | - | - | -
Cobalt (Co+2) transport out via proton antiport (periplasm) | Co2+ [cytosol] + H+ [periplasm] => Co2+ [periplasm] + H+ [cytosol] | several | - | - | -
Coprogen(Fe(III)) reductase | 2 Coprogen + FADH2 => 2 H+ + 2 Fe2+ + FAD + 2 cpgn-un | cytosol | - | - | -
Coprogen unloaded secretion | cpgn-un [cytosol] + H+ [periplasm] => H+ [cytosol] + cpgn-un [periplasm] | several | - | - | -
Coprogen unloaded secretion (extracellular) | cpgn-un [periplasm] + H+ [periplasm] => H+ [cytosol] + cpgn-un [extraorganism] | several | - | - | -
Coprogen(Fe(III)) reductase | 2 Coprogen + Reduced FMN => 2 H+ + FMN C17H19N4O9P + 2 Fe2+ + 2 cpgn-un | cytosol | - | - | -
Coprogen(Fe(III)) reductase | 2 Coprogen + Reduced riboflavin => 2 H+ + Riboflavin C17H20N4O6 + 2 Fe2+ + 2 cpgn-un | cytosol | - | - | -
Copper (Cu +1) ABC transporter (periplasm) | ATP C10H12N5O13P3 [cytosol] + Cu+ [cytosol] + H2O [cytosol] => ADP C10H12N5O10P2 [cytosol] + H+ [cytosol] + Cu+ [periplasm] + Phosphate [cytosol] | several | 3.6.3.54 | - | -
Cuprous Oxidase (Cu+1) | 4 Cu+ + 4 H+ + O2 => 2 H2O + 4 Copper | periplasm | 1.16.3 | - | -
Copper transport in via permease (no H+) | Copper [periplasm] => Copper [cytosol] | several | - | - | -
Copper (Cu+2) ABC transporter (periplasm) | ATP C10H12N5O13P3 [cytosol] + Copper [cytosol] + H2O [cytosol] => ADP C10H12N5O10P2 [cytosol] + H+ [cytosol] + Phosphate [cytosol] + Copper [periplasm] | several | 3.6.3, 3.6.3.4 | - | -
Enterochelin Esterase (Fe containing) | Fe-enterobactin + 3 H2O => 3 H+ + Iron (Fe3+) + 3 2,3-dihydroxybenzoylserine | cytosol | - | - | -
FMNH2-dependent monooxygenase | Reduced FMN + Isethionic acid + O2 => Sulfite + H+ + FMN C17H19N4O9P + Glycolaldehyde + H2O | cytosol | 1.14.14.5 | - | -
FMNH2-dependent monooxygenase (methanesulfonate) | Reduced FMN + Methanesulfonate + O2 => Sulfite + H+ + FMN C17H19N4O9P + Formaldehyde + H2O | cytosol | 1.14.14.34, 1.14.14.5, 1.14.14. | - | -
FMNH2-dependent monooxygenase (butanesulfonate) | Butanesulfonate + Reduced FMN + O2 => Sulfite + H+ + FMN C17H19N4O9P + H2O + Butanal C4H8O | cytosol | 1.14.14.5 | - | -
FMNH2-dependent monooxygenase (sulfoacetate) | Reduced FMN + O2 + Sulfoacetate => Sulfite + H+ + FMN C17H19N4O9P + H2O + Glyoxylate | cytosol | - | - | -
Ferric 2,3-dihydroxybenzoylserine transport via ABC system (periplasm) | ATP C10H12N5O13P3 [cytosol] + H2O [cytosol] + Ferric 2,3-dihydroxybenzoylserine [periplasm] => ADP C10H12N5O10P2 [cytosol] + H+ [cytosol] + Ferric 2,3-dihydroxybenzoylserine [cytosol] + Phosphate [cytosol] | several | - | - | -
Release of Fe(III) from ferric 2,3-dihydroxybenzoylserine | Ferric 2,3-dihydroxybenzoylserine => Iron (Fe3+) + 2,3-dihydroxybenzoylserine | cytosol | - | - | -
Ferric-dicitrate transport via ABC system (periplasm) | ATP C10H12N5O13P3 [cytosol] + H2O [cytosol] + Fe(III)hydroxamate [periplasm] => ADP C10H12N5O10P2 [cytosol] + H+ [cytosol] + Fe(III)hydroxamate [cytosol] + Phosphate [cytosol] | several | - | - | -
Fe(III)hydroxamate reductase | FADH2 + 2 Fe(III)hydroxamate => 2 H+ + 2 fe3hox-un + 2 Fe2+ + FAD | cytosol | - | - | -
Fe(III)hydroxamate unloaded secretion | fe3hox-un [cytosol] + H+ [periplasm] => H+ [cytosol] + fe3hox-un [periplasm] | several | - | - | -
Fe(III)hydroxamate unloaded secretion (extracellular) | fe3hox-un [periplasm] + H+ [periplasm] => H+ [cytosol] + fe3hox-un [extraorganism] | several | - | - | -
Fe(III) hydroxamate Fe-loading reaction (spontaneaous) | Iron (Fe3+) + fe3hox-un => Fe(III)hydroxamate | extraorganism | - | - | -
Fe(III)hydroxamate reductase | 2 Fe(III)hydroxamate + Reduced riboflavin => 2 H+ + 2 fe3hox-un + Riboflavin C17H20N4O6 + 2 Fe2+ | cytosol | - | - | -
Ferrichrome transport via ABC system (periplasm) | ATP C10H12N5O13P3 [cytosol] + H2O [cytosol] + Ferrichrome [periplasm] => ADP C10H12N5O10P2 [cytosol] + H+ [cytosol] + Phosphate [cytosol] + Ferrichrome [cytosol] | several | 3.6.3.34 | - | -
Ferrichrome reductase | FADH2 + 2 Ferrichrome => 2 H+ + 2 fecrm-un + 2 Fe2+ + FAD | cytosol | - | - | -
Ferrichrome (minus Fe) secretion (to periplasm) | fecrm-un [cytosol] + H+ [periplasm] => fecrm-un [periplasm] + H+ [cytosol] | several | - | - | -
Ferrichrome (minus Fe) secretion (to extracellular) | fecrm-un [periplasm] + H+ [periplasm] => H+ [cytosol] + fecrm-un [extraorganism] | several | - | - | -
Ferrichrome Fe(III)-loading reaction (spontaneous) | Iron (Fe3+) + fecrm-un => Ferrichrome | extraorganism | - | - | -
Ferrichrome reductase | 2 Ferrichrome + Reduced FMN => 2 H+ + FMN C17H19N4O9P + 2 fecrm-un + 2 Fe2+ | cytosol | - | - | -
Ferrichrome reductase | 2 Ferrichrome + Reduced riboflavin => 2 H+ + 2 fecrm-un + Riboflavin C17H20N4O6 + 2 Fe2+ | cytosol | - | - | -
Fe-enterobactin reduction (Fe(III)-unloading) | FADH2 + 2 Fe-enterobactin => 2 H+ + 2 Enterochelin + 2 Fe2+ + FAD | cytosol | - | - | -
Enterochelin Esterase | Enterochelin + 3 H2O => 3 H+ + 3 2,3-dihydroxybenzoylserine | cytosol | 3.1.1 | - | -
Fe-enterobactin reduction (Fe(III)-unloading) | 2 Fe-enterobactin + Reduced FMN => 2 H+ + FMN C17H19N4O9P + 2 Enterochelin + 2 Fe2+ | cytosol | - | - | -
Fe-enterobactin reduction (Fe(III)-unloading) | 2 Fe-enterobactin + Reduced riboflavin => 2 H+ + 2 Enterochelin + Riboflavin C17H20N4O6 + 2 Fe2+ | cytosol | - | - | -
Enterochelin transport (secretion periplasm) | Enterochelin [periplasm] + H+ [periplasm] => H+ [cytosol] + Enterochelin [extraorganism] | several | - | - | -
Enterobactin Fe(III) binding (spontaneous) | Enterochelin + Iron (Fe3+) => Fe-enterobactin | extraorganism | - | - | -
Ferroxamine transport via ABC system (periplasm) | ATP C10H12N5O13P3 [cytosol] + H2O [cytosol] + Generic ferrioxamine-Fe-III [periplasm] => ADP C10H12N5O10P2 [cytosol] + H+ [cytosol] + Phosphate [cytosol] + Generic ferrioxamine-Fe-III [cytosol] | several | - | - | -
Ferroxamine reductase | FADH2 + 2 Generic ferrioxamine-Fe-III => 2 H+ + 2 feoxam-un + 2 Fe2+ + FAD | cytosol | - | - | -
Ferroxamine (minus Fe3) secretion (to periplasm) | feoxam-un [cytosol] + H+ [periplasm] => feoxam-un [periplasm] + H+ [cytosol] | several | - | - | -
Ferroxamine (minus Fe3) secretion (to extracellular) | feoxam-un [periplasm] + H+ [periplasm] => H+ [cytosol] + feoxam-un [extraorganism] | several | - | - | -
Ferroxamine Fe3-loading reaction (spontaneous) | Iron (Fe3+) + feoxam-un => Generic ferrioxamine-Fe-III | extraorganism | - | - | -
Ferroxamine reductase | 2 Generic ferrioxamine-Fe-III + Reduced FMN => 2 H+ + FMN C17H19N4O9P + 2 feoxam-un + 2 Fe2+ | cytosol | - | - | -
Ferroxamine reductase | 2 Generic ferrioxamine-Fe-III + Reduced riboflavin => 2 H+ + 2 feoxam-un + Riboflavin C17H20N4O6 + 2 Fe2+ | cytosol | - | - | -
Hydrogen sulfide oxidation | Hydrogen sulfide + 2 O2 => 2 H+ + Sulfate | cytosol | - | - | -
Mercury (Hg+2) ABC transporter (periplasm) | ATP C10H12N5O13P3 [cytosol] + H2O [cytosol] + Mercury charged 2 Hg [cytosol] => ADP C10H12N5O10P2 [cytosol] + H+ [cytosol] + Mercury charged 2 Hg [periplasm] + Phosphate [cytosol] | several | - | - | -
Mercury (Hg+2) transport out via proton antiport (periplasm) | Mercury charged 2 Hg [cytosol] + H+ [periplasm] => H+ [cytosol] + Mercury charged 2 Hg [periplasm] | several | - | - | -
Magnesium (Mg+2) transport in/out via proton antiport (periplasm) | 2 H+ [cytosol] + Magnesium [periplasm] <=> 2 H+ [periplasm] + Magnesium [cytosol] | several | - | - | -
Magnesium (+2) transport in via diffusion | Magnesium [periplasm] => Magnesium [cytosol] | several | - | - | -
Magnesium (Mg+2) ABC transporter (ubtake, periplasm) | ATP C10H12N5O13P3 [cytosol] + H2O [cytosol] + Magnesium [periplasm] => ADP C10H12N5O10P2 [cytosol] + H+ [cytosol] + Phosphate [cytosol] + Magnesium [cytosol] | several | 3.6.3.2 | - | -
Molybdate transport via ABC system (periplasm) | ATP C10H12N5O13P3 [cytosol] + H2O [cytosol] + Molybdate [periplasm] => ADP C10H12N5O10P2 [cytosol] + Molybdate [cytosol] + H+ [cytosol] + Phosphate [cytosol] | several | 3.6.3.29 | - | -
Nitrious oxide transport (diffusion) | Nitrous oxide [periplasm] <=> Nitrous oxide [cytosol] | several | - | - | -
Sodium proton antiporter (H:NA is 1.5) (periplasm) | 2 Sodium [cytosol] + 3 H+ [periplasm] => 3 H+ [cytosol] + 2 Sodium [periplasm] | several | - | - | -
Sodium proton antiporter (H:NA is 2) (periplasm) | Sodium [cytosol] + 2 H+ [periplasm] => 2 H+ [cytosol] + Sodium [periplasm] | several | - | - | -
Sodium transport out via proton antiport (cytoplasm to periplasm) | Sodium [cytosol] + H+ [periplasm] => H+ [cytosol] + Sodium [periplasm] | several | - | - | -
Ammonia reversible transport (periplasm) | Ammonium [periplasm] <=> Ammonium [cytosol] | several | - | - | -
NO transport (diffusion) | Nitric oxide [periplasm] <=> Nitric oxide [cytosol] | several | - | - | -
Phosphate reversible transport via symport (periplasm) | H+ [periplasm] + Phosphate [periplasm] <=> H+ [cytosol] + Phosphate [cytosol] | several | - | - | -
Phosphate transport via ABC system (uptake, periplasm) | ATP C10H12N5O13P3 [cytosol] + H2O [cytosol] + Phosphate [periplasm] => ADP C10H12N5O10P2 [cytosol] + H+ [cytosol] + 2 Phosphate [cytosol] | several | 3.6.3.27 | - | -
Selenate transport via proton symport (periplasm) | 2 H+ [periplasm] + Selenate [periplasm] => 2 H+ [cytosol] + Selenate [cytosol] | several | - | - | -
Selenate reductase | Menaquinol 8 + Selenate => Menaquinone 8 + H2O + Selenite | cytosol | - | - | -
Selenate glutathione reductase | 4 Reduced glutathione + 2 H+ + Selenite => 3 H2O + Oxidized glutathione + Selenodiglutathione | cytosol | - | - | -
Selenate glutathione reductase II | Selenodiglutathione + H+ + NADPH => Reduced glutathione + NADP+ + Glutathiolselenolate | cytosol | - | - | -
Selenate glutathione reductase III | Glutathiolselenolate + NADPH => Reduced glutathione + NADP+ + Selenide | cytosol | - | - | -
Arsenate reductase | Arsenate + 2 Reduced glutathione => H2O + Oxidized glutathione + Arsenite | cytosol | 1.20.4.1 | - | -
Selenite transport via proton symport (periplasm) | H+ [periplasm] + Selenite [periplasm] => H+ [cytosol] + Selenite [cytosol] | several | - | - | -
SO2 transport via diffusion (periplasm) | Sulfur dioxide [periplasm] <=> Sulfur dioxide [cytosol] | several | - | - | -
Sulfate transport in via proton symport (periplasm to cytoplasm) | H+ [periplasm] + Sulfate [periplasm] => H+ [cytosol] + Sulfate [cytosol] | several | - | - | -
Sulfate transport via ABC system (periplasm) | ATP C10H12N5O13P3 [cytosol] + H2O [cytosol] + Sulfate [periplasm] => ADP C10H12N5O10P2 [cytosol] + H+ [cytosol] + Sulfate [cytosol] + Phosphate [cytosol] | several | 3.6.3.25 | - | -
Thiosulfate transport via ABC system (periplasm) | ATP C10H12N5O13P3 [cytosol] + H2O [cytosol] + Thiosulfate [periplasm] => ADP C10H12N5O10P2 [cytosol] + H+ [cytosol] + Phosphate [cytosol] + Thiosulfate [cytosol] | several | 3.6.3.25 | - | -
Tungstate transport via ABC system (periplasm) | ATP C10H12N5O13P3 [cytosol] + H2O [cytosol] + Tungstate [periplasm] => ADP C10H12N5O10P2 [cytosol] + H+ [cytosol] + Tungstate [cytosol] + Phosphate [cytosol] | several | 3.6.3.55 | - | -
Cadmium (Cd+2) transport out via proton antiport (periplasm) | Cadmium [cytosol] + H+ [periplasm] => Cadmium [periplasm] + H+ [cytosol] | several | - | - | -
Cadmium (+2) transport in via permease (no H+) | Cadmium [periplasm] => Cadmium [cytosol] | several | - | - | -
Potassium ABC transporter (periplasm) | ATP C10H12N5O13P3 [cytosol] + H2O [cytosol] + Potassium [periplasm] => ADP C10H12N5O10P2 [cytosol] + H+ [cytosol] + Phosphate [cytosol] + Potassium [cytosol] | several | 3.6.3.10, 3.6.3.12 | - | -
Potassium transport out via proton antiport (periplasm) | Potassium [cytosol] + H+ [periplasm] => H+ [cytosol] + Potassium [periplasm] | several | - | - | -
Potassium transport in via proton symport (periplasm) | H+ [periplasm] + Potassium [periplasm] => H+ [cytosol] + Potassium [cytosol] | several | - | - | -
Manganese (Mn+2) transport out via proton antiport (periplasm) | Manganese [cytosol] + H+ [periplasm] => H+ [cytosol] + Manganese [periplasm] | several | - | - | -
Manganese transport in via permease (no H+) | Manganese [periplasm] => Manganese [cytosol] | several | - | - | -
Nickle (Ni+2) ABC transporter (periplasm) | ATP C10H12N5O13P3 [cytosol] + H2O [cytosol] + Nickel [cytosol] => ADP C10H12N5O10P2 [cytosol] + H+ [cytosol] + Phosphate [cytosol] + Nickel [periplasm] | several | 3.6.3.24 | - | -
Nickel (+2) transport in via permease (no H+) | Nickel [periplasm] => Nickel [cytosol] | several | - | - | -
Nickle (Ni+2) transport out via proton antiport (periplasm) | Nickel [cytosol] + H+ [periplasm] => H+ [cytosol] + Nickel [periplasm] | several | - | - | -
Nickel transport via ABC system (uptake, periplasm) | ATP C10H12N5O13P3 [cytosol] + H2O [cytosol] + Nickel [periplasm] => ADP C10H12N5O10P2 [cytosol] + H+ [cytosol] + Phosphate [cytosol] + Nickel [cytosol] | several | 3.6.3.24 | - | -
Nitrite transport in via proton symport, reversible (periplasm) | H+ [periplasm] + Nitrite [periplasm] <=> Nitrite [cytosol] + H+ [cytosol] | several | - | - | -
Nitrate transport in via nitrite antiport (periplasm) | Nitrite [cytosol] + Nitrate [periplasm] => Nitrate [cytosol] + Nitrite [periplasm] | several | - | - | -
Zinc (Zn+2) ABC transporter, efflux (periplasm) | ATP C10H12N5O13P3 [cytosol] + H2O [cytosol] + Zinc [cytosol] => ADP C10H12N5O10P2 [cytosol] + H+ [cytosol] + Phosphate [cytosol] + Zinc [periplasm] | several | 3.6.3.5 | - | -
Zinc transport in via permease (no H+) | Zinc [periplasm] => Zinc [cytosol] | several | - | - | -
Zinc (Zn+2) transport out via proton antiport (periplasm) | Zinc [cytosol] + H+ [periplasm] => H+ [cytosol] + Zinc [periplasm] | several | - | - | -
Zinc (Zn+2) transport via ABC system (periplasm) | ATP C10H12N5O13P3 [cytosol] + H2O [cytosol] + Zinc [periplasm] => Zinc [cytosol] + ADP C10H12N5O10P2 [cytosol] + H+ [cytosol] + Phosphate [cytosol] | several | 3.6.3.5 | - | -